AAA028I14_SEED_model (joshamilton/Hamilton_acI_2017): Fatty acid biosynthesis
Organism: an organism or community that the file does not name
23 reactions and 4 genes.
The model file names no subsystems; reactions are grouped by the subsystem or pathway that their identifiers have in BiGG, VMH, KEGG or MetaCyc, so a group may be only a fragment of its pathway.

1. Hexadecanoyl-[acyl-carrier protein]:malonyl-CoA (rxn05328_c0), EC 1.3.1.9
   H+ + NADH + (2E)-Hexadecenoyl-[acp] => hexadecanoyl-acp + NAD  (cytosol_0)
   Genes: AAA028I14_CDS_1151

2. (3R)-3-Hydroxyoctanoyl-[acyl-carrier-protein]:NADP+ oxidoreductase (rxn05341_c0), EC 2.3.1.86
   (R)-3-Hydroxyoctanoyl-[acyl-carrier protein] + NADP <=> H+ + 3-oxooctanoyl-acp + NADPH  (cytosol_0)
   Genes: AAA028I14_CDS_1150

3. (3R)-3-Hydroxytetradecanoyl-[acyl-carrier-protein]:NADP+ (rxn05342_c0), EC 2.3.1.86
   HMA + NADP <=> H+ + 3-oxotetradecanoyl-acp + NADPH  (cytosol_0)
   Genes: AAA028I14_CDS_1150

4. Dodecanoyl-[acyl-carrier protein]:malonyl-CoA (rxn05324_c0), EC 1.3.1.9
   H+ + (2E)-Dodecenoyl-[acp] + NADH => Dodecanoyl-ACP + NAD  (cytosol_0)
   Genes: AAA028I14_CDS_1151

5. dodecanoyl-[acyl-carrier-protein]:malonyl-[acyl-carrier-protein] (rxn05345_c0), EC 2.3.1.86
   H+ + Malonyl-acyl-carrierprotein- + Dodecanoyl-ACP => ACP + CO2 + 3-oxotetradecanoyl-acp  (cytosol_0)
   Genes: unknown gene and AAA028I14_CDS_872

6. acetyl-CoA:[acyl-carrier-protein] S-acetyltransferase (rxn05349_c0), EC 2.3.1.86
   ACP + Acetyl-CoA <=> CoA + Acetyl-ACP  (cytosol_0)
   Genes: unknown gene and AAA028I14_CDS_872

7. Acyl-[acyl-carrier-protein]:malonyl-[acyl-carrier-protein] (rxn05347_c0), EC 2.3.1.86
   H+ + Malonyl-acyl-carrierprotein- + Acetyl-ACP => ACP + CO2 + Acetoacetyl-ACP  (cytosol_0)
   Genes: unknown gene and AAA028I14_CDS_872

8. (3R)-3-Hydroxybutanoyl-[acyl-carrier protein]:NADP+ oxidoreductase (rxn05339_c0), EC 2.3.1.86
   NADP + (R)-3-Hydroxybutanoyl-[acyl-carrier protein] <=> H+ + Acetoacetyl-ACP + NADPH  (cytosol_0)
   Genes: AAA028I14_CDS_1150

9. Butyryl-[acyl-carrier protein]:malonyl-CoA (rxn05322_c0), EC 1.3.1.9
   H+ + NADH + But-2-enoyl-[acyl-carrier protein] => Butyryl-ACP + NAD  (cytosol_0)
   Genes: AAA028I14_CDS_1151

10. butyryl-[acyl-carrier protein]:malonyl-[acyl-carrier-protein] (rxn05346_c0), EC 2.3.1.86
   Butyryl-ACP + H+ + Malonyl-acyl-carrierprotein- => ACP + CO2 + 3-Oxohexanoyl-[acp]  (cytosol_0)
   Genes: unknown gene and AAA028I14_CDS_872

11. (3R)-3-Hydroxyhexanoyl-[acyl-carrier-protein]:NADP+ oxidoreductase (rxn05337_c0), EC 2.3.1.86
   NADP + D-3-Hydroxyhexanoyl-[acp] <=> H+ + 3-Oxohexanoyl-[acp] + NADPH  (cytosol_0)
   Genes: AAA028I14_CDS_1150

12. (3R)-3-Hydroxydodecanoyl-[acyl-carrier-protein]:NADP+ oxidoreductase (rxn05340_c0), EC 2.3.1.86
   NADP + D-3-Hydroxydodecanoyl-[acp] <=> 3-oxododecanoyl-acp + H+ + NADPH  (cytosol_0)
   Genes: AAA028I14_CDS_1150

13. (3R)-3-Hydroxypalmitoyl-[acyl-carrier-protein]:NADP+ oxidoreductase (rxn05336_c0), EC 2.3.1.86
   R-3-hydroxypalmitoyl-acyl-carrierprotein- + NADP <=> 3-oxohexadecanoyl-acp + H+ + NADPH  (cytosol_0)
   Genes: AAA028I14_CDS_1150

14. Octanoyl-[acyl-carrier protein]:malonyl-CoA (rxn05325_c0), EC 1.3.1.9
   (2E)-Octenoyl-[acp] + H+ + NADH => Octanoyl-ACP + NAD  (cytosol_0)
   Genes: AAA028I14_CDS_1151

15. Octanoyl-[acyl-carrier protein]:malonyl-[acyl-carrier-protein] (rxn05343_c0), EC 2.3.1.86
   H+ + Malonyl-acyl-carrierprotein- + Octanoyl-ACP => ACP + CO2 + 3-oxodecanoyl-acp  (cytosol_0)
   Genes: unknown gene and AAA028I14_CDS_872

16. (3R)-3-Hydroxydecanoyl-[acyl-carrier-protein]:NADP+ oxidoreductase (rxn05338_c0), EC 2.3.1.86
   (R)-3-Hydroxydecanoyl-[acyl-carrier protein] + NADP <=> H+ + 3-oxodecanoyl-acp + NADPH  (cytosol_0)
   Genes: AAA028I14_CDS_1150

17. Tetradecanoyl-[acyl-carrier protein]:malonyl-CoA (rxn05323_c0), EC 1.3.1.9
   H+ + (2E)-Tetradecenoyl-[acp] + NADH => NAD + Myristoyl-ACP  (cytosol_0)
   Genes: AAA028I14_CDS_1151

18. Tetradecanoyl-[acyl-carrier protein]:malonyl-[acyl-carrier-protein] (rxn05344_c0), EC 2.3.1.86
   H+ + Malonyl-acyl-carrierprotein- + Myristoyl-ACP => ACP + 3-oxohexadecanoyl-acp + CO2  (cytosol_0)
   Genes: unknown gene and AAA028I14_CDS_872

19. Hexanoyl-[acyl-carrier protein]:malonyl-CoA (rxn05326_c0), EC 1.3.1.9
   H+ + NADH + (2E)-Hexenoyl-[acp] => Hexanoyl-ACP + NAD  (cytosol_0)
   Genes: AAA028I14_CDS_1151

20. hexanoyl-[acyl-carrier protein]:malonyl-[acyl-carrier-protein] (rxn05350_c0), EC 2.3.1.86
   H+ + Hexanoyl-ACP + Malonyl-acyl-carrierprotein- => ACP + CO2 + 3-oxooctanoyl-acp  (cytosol_0)
   Genes: unknown gene and AAA028I14_CDS_872

21. Palmitate:CoA ligase (AMP-forming) (rxn00947_c0), EC 6.2.1.3
   H+ + ATP + Palmitate + CoA => Palmitoyl-CoA + AMP + PPi  (cytosol_0)
   Genes: AAA028I14_CDS_1279

22. Decanoyl-[acyl-carrier protein]:malonyl-CoA (rxn05327_c0), EC 1.3.1.9
   (2E)-Decenoyl-[acp] + H+ + NADH => Decanoyl-ACP + NAD  (cytosol_0)
   Genes: AAA028I14_CDS_1151

23. Decanoyl-[acyl-carrier protein]:malonyl-[acyl-carrier-protein] (rxn05348_c0), EC 2.3.1.86
   Decanoyl-ACP + H+ + Malonyl-acyl-carrierprotein- => 3-oxododecanoyl-acp + ACP + CO2  (cytosol_0)
   Genes: unknown gene and AAA028I14_CDS_872

Genes: AAA028I14_CDS_1151, AAA028I14_CDS_1150, AAA028I14_CDS_872, AAA028I14_CDS_1279